Xenobiotic tolerance in an organism or community that the file does not name
Subsystem of SRR9219934.asm1 (Gibbons-Lab/2021_microbiome_course_data), a genome-scale metabolic model of an organism or community that the file does not name. It holds 11 reactions and 6 genes.
The model file names no subsystems; reactions are grouped by the subsystem or pathway that their identifiers have in BiGG, VMH, KEGG or MetaCyc, so a group may be only a fragment of its pathway.

reaction | equation | compartment | EC | gene rule | PMID
TNTR1: TNT nitroreductase 4 Hydroxylamino 2 6 dinitrotoluene | H+ + 2 NADPH + 2 4 6 Trinitrotoluene → 4 Hydroxylamino 2 6 dinitrotoluene + H2O + 2 NADP+ | cytosol | - | k141_169_40 or k141_176_52 or k141_206_194 | -
TNTHAC1: 2 4 6 dinitrotoluene meisenheimer dihydrideTNT derived hydroxylamines condensation | 4 Hydroxylamino 2 6 dinitrotoluene + 2 4 6 trinitrotoluene Meisenheimer dihydride complex → N N bis 3 5 dinitrotolyl amine + H2O + Nitrite | cytosol | - | none (spontaneous) | -
DNTAep: N N bis 3 5 dinitrotolyl  amine extrusion pump | N N bis 3 5 dinitrotolyl amine [cytosol] + H+ [periplasm] → N N bis 3 5 dinitrotolyl amine [extracellular space] + H+ [cytosol] | several | - | k141_136_242 and k141_39_6 | -
TNTR1x: TNT nitroreductase 4 Hydroxylamino 2 6 dinitrotoluene | H+ + 2 NADH + 2 4 6 Trinitrotoluene → 4 Hydroxylamino 2 6 dinitrotoluene + H2O + 2 NAD+ | cytosol | - | k141_141_15 or k141_169_40 | -
TNTR2: TNT nitroreductase 2 Hydroxylamino 4 6 dinitrotoluene | H+ + 2 NADPH + 2 4 6 Trinitrotoluene → 2 Hydroxylamino 4 6 dinitrotoluene + H2O + 2 NADP+ | cytosol | - | k141_169_40 or k141_206_194 | -
TNTHAC2: 2 4 6 dinitrotoluene meisenheimer dihydrideTNT derived hydroxylamines condensation | 2 Hydroxylamino 4 6 dinitrotoluene + 2 4 6 trinitrotoluene Meisenheimer dihydride complex → N 2 methyl 3 5 dinitrophenyl 4 methyl 3 5 dinitroaniline + H2O + Nitrite | cytosol | - | none (spontaneous) | -
MDNTHAep: N  2 methyl 3 5 dinitrophenyl  4 methyl 3 5 dinitroaniline extrusion pump | N 2 methyl 3 5 dinitrophenyl 4 methyl 3 5 dinitroaniline [cytosol] + H+ [periplasm] → N 2 methyl 3 5 dinitrophenyl 4 methyl 3 5 dinitroaniline [extracellular space] + H+ [cytosol] | several | - | k141_136_242 and k141_39_6 | -
TNTR2x: TNT nitroreductase 2 Hydroxylamino 4 6 dinitrotoluene | H+ + 2 NADH + 2 4 6 Trinitrotoluene → 2 Hydroxylamino 4 6 dinitrotoluene + H2O + 2 NAD+ | cytosol | - | k141_169_40 | -
TNTR3: TNT nitroreductase Meisenheimer monohydride complex forming | H+ + NADPH + 2 2 4 6 Trinitrotoluene → NADP+ + 2 2 4 6 Trinitrotoluene Meisenheimer monohydride complex | cytosol | - | k141_169_40 | -
TNTR4: TNT nitroreductase Meisenheimer dihydride complex forming | H+ + NADPH + 2 2 4 6 Trinitrotoluene Meisenheimer monohydride complex → NADP+ + 2 2 4 6 trinitrotoluene Meisenheimer dihydride complex | cytosol | - | k141_169_40 | -
TNTep: 2 4 6 trinitrotoluene extrusion pump | H+ [periplasm] + 2 4 6 Trinitrotoluene [cytosol] → H+ [cytosol] + 2 4 6 Trinitrotoluene [extracellular space] | several | - | k141_136_242 and k141_39_6 | -